De Novo Triacylglycerol Biosynthesis TG(18:1(11Z)/16:1(9Z)/18:2(9Z,12Z)) (SMP0150969, PW152638)

Organism: Bos taurus
Category: Metabolite Pathway / Metabolic
Propagated by homology from SMP0016057

Reactions among these elements
1. Dihydroxyacetone phosphate + NADH => Glycerol 3-phosphate + NAD; catalysed by Glycerol-3-phosphate dehydrogenase [NAD(+)], cytoplasmic (GPD1)
2. cis-Vaccenoyl-CoA + Glycerol 3-phosphate => Coenzyme A + LysoPA(18:1(11Z)/0:0); catalysed by Glycerol-3-phosphate acyltransferase (GNPAT), glycerol-3-phosphate acyltransferase
3. LysoPA(18:1(11Z)/0:0) + Palmitoleyl-CoA => Coenzyme A + PA(18:1(11Z)/16:1(9Z)); catalysed by 1-Acyl-sn-glycerol-3-phosphate acyltransferase
4. PA(18:1(11Z)/16:1(9Z)) + Water => DG(18:1(11Z)/16:1(9Z)/0:0) + Phosphate; catalysed by Phosphatidate phosphatase
5. DG(18:1(11Z)/16:1(9Z)/0:0) + Linoleoyl-CoA => TG(18:1(11Z)/16:1(9Z)/18:2(9Z,12Z))[iso6] + Coenzyme A; catalysed by Diacylglycerol O-acyltransferase

Proteins
Glycerol-3-phosphate dehydrogenase [NAD(+)], cytoplasmic (GPD1, Q5EA88); Glycerol-3-phosphate dehydrogenase [NAD(+)], cytoplasmic (GPD1, Q2HJE6); Glycerol-3-phosphate acyltransferase; 1-acyl-sn-glycerol-3-phosphate acyltransferase

Genes in the diagram
GPAM, AGPAT1, LPIN1, DGAT1

Metabolites
cis-Vaccenoyl-CoA; Coenzyme A; DG(18:1(11Z)/16:1(9Z)/0:0); Dihydroxyacetone phosphate; Glycerol 3-phosphate; Hydrogen Ion; Linoleoyl-CoA; LysoPA(18:1(11Z)/0:0); NAD; NADH; PA(18:1(11Z)/16:1(9Z)); Palmitoleyl-CoA; Phosphate; TG(18:1(11Z)/16:1(9Z)/18:2(9Z,12Z))[iso6]; Water

Description
A triglyceride (TG, triacylglycerol, TAG, or triacylglyceride) is an ester derived from glycerol and three fatty acids. Triglycerides are the main constituents of body fat in humans and other animals, as well as vegetable fat. They are also present in the blood to enable the bidirectional transference of adipose fat and blood glucose from the liver, and are a major component of human skin oils. (Wikipedia) De novo biosynthesis of triglycerides is also known as the phosphatidic acid pathway, and it is mainly associated with the liver and adipose tissue. All membrane-localized enzymes are coloured dark green in the image. First, dihydroxyacetone phosphate (or glycerone phosphate) from glycolysis is used by the cytosolic enzyme glycerol-3-phosphate dehydrogenase [NAD(+)] to synthesize sn-glycerol 3-phosphate. Second, the mitochondrial outer membrane enzyme glycerol-3-phosphate acyltransferase esterifies an acyl-group to the sn-1 position of sn-glycerol 3-phosphate to form 1-acyl-sn-glycerol 3-phosphate (lysophosphatidic acid or LPA). The next three steps are localized to the endoplasmic reticulum membrane. The enzyme 1-acyl-sn-glycerol-3-phosphate acyltransferase converts LPA into phosphatidic acid (1,2-diacyl-sn-glycerol 3-phosphate) by esterifying an acyl-group to the sn-2 position of the glycerol backbone. Next, magnesium-dependent phosphatidate phosphatase catalyzes the conversion of phosphatidic acid into diacylglycerol. Last, the enzyme diacylglycerol O-acyltransferase synthesizes triacylglycerol from diacylglycerol and a fatty acyl-CoA.

References
PMID 16305752, PMID 16276094, PMID 11860120, PMID 19393038, PMID 11827942, PMID 12077321